# Glycerophospholipid metabolism - Rickettsia massiliae AZT80
KEGG pathway rmi00564
Organism: Rickettsia massiliae AZT80 (Prokaryotes > Bacteria > Alphaproteobacteria > Rickettsia)
Projected from a reference pathway through KEGG orthologs, so not all of it need apply to this organism.
Class: Metabolism > Lipid metabolism

## Phosphatidylethanolamine (PE) biosynthesis, PA => PS => PE (module M00093, complete in this genome)
Step 1: Phosphatidate => CDP-diacylglycerol. CTP + Phosphatidate <=> Diphosphate + CDP-diacylglycerol (R01799, EC 2.7.7.41). Catalysed by phosphatidate cytidylyltransferase: RMB_05085.
Step 2: CDP-diacylglycerol => Phosphatidylserine. CDP-diacylglycerol + L-Serine <=> CMP + Phosphatidylserine (R01800, EC 2.7.8.8). Catalysed by CDP-diacylglycerol---serine O-phosphatidyltransferase: RMB_06525.
Step 3: Phosphatidylserine => Phosphatidylethanolamine. Phosphatidylserine <=> Phosphatidylethanolamine + CO2 (R02055, EC 4.1.1.65). Catalysed by phosphatidylserine decarboxylase: RMB_06530.

## Further reactions
Phosphatidylcholine => Phosphatidate. Phosphatidylcholine + H2O <=> Phosphatidate + Choline (R01310, EC 3.1.4.4). Catalysed by phospholipase D: RMB_06790.
sn-Glycerol 3-phosphate <=> Glycerone phosphate. sn-Glycerol 3-phosphate + NAD+ <=> Glycerone phosphate + NADH + H+ (R00842, EC 1.1.1.94). Catalysed by glycerol-3-phosphate dehydrogenase (NAD(P)+): gpsA (RMB_04955).
1-Acyl-sn-glycerol 3-phosphate => Phosphatidate. Phosphatidate + CoA <=> 1-Acyl-sn-glycerol 3-phosphate + Acyl-CoA (R02241, EC 2.3.1.51). Catalysed by 1-acyl-sn-glycerol-3-phosphate acyltransferase: RMB_04165.
sn-Glycerol 3-phosphate <=> Glycerone phosphate. sn-Glycerol 3-phosphate + NADP+ <=> Glycerone phosphate + NADPH + H+ (R00844, EC 1.1.1.94). Catalysed by glycerol-3-phosphate dehydrogenase (NAD(P)+): gpsA.
Phosphatidylethanolamine => Phosphatidate. Phosphatidylethanolamine + H2O <=> Ethanolamine + Phosphatidate (R02051, EC 3.1.4.4). Catalysed by phospholipase D: RMB_06790.
2-Acyl-sn-glycero-3-phosphoethanolamine => Phosphatidylethanolamine. Acyl-[acyl-carrier protein] + 2-Acyl-sn-glycero-3-phosphoethanolamine <=> Acyl-carrier protein + Phosphatidylethanolamine (R04864, EC 2.3.1.40). Catalysed by acyl-[acyl-carrier-protein]-phospholipid O-acyltransferase / long-chain-fatty-acid--[acyl-carrier-protein] ligase: RMB_03170.
CDP-diacylglycerol => Phosphatidylglycerophosphate. CDP-diacylglycerol + sn-Glycerol 3-phosphate <=> CMP + Phosphatidylglycerophosphate (R01801, EC 2.7.8.5). Catalysed by CDP-diacylglycerol---glycerol-3-phosphate 3-phosphatidyltransferase: RMB_00055.
Phosphatidylglycerophosphate => Phosphatidylglycerol. Phosphatidylglycerophosphate + H2O <=> Phosphatidylglycerol + Orthophosphate (R02029, EC 3.1.3.27). Catalysed by phosphatidylglycerophosphatase A: RMB_02105.
CDP-diacylglycerol + Phosphatidylglycerol => Cardiolipin. Phosphatidylglycerol + CDP-diacylglycerol <=> Cardiolipin + CMP (R02030, EC 2.7.8.41). Catalysed by cardiolipin synthase (CMP-forming): RMB_00055.

## Modules complete in this genome
Phosphatidylethanolamine (PE) biosynthesis, PA => PS => PE (M00093)
